Terpenoid backbone biosynthesis in Secundilactobacillus kimchicus JCM 15530
Subsystem of Lactobacillus kimchicus JCM 15530 (Tjmoutinho/Lactobacillus), a genome-scale metabolic model of Secundilactobacillus kimchicus JCM 15530. It holds 10 reactions and 14 genes.
The model file names no subsystems; reactions are grouped by the subsystem or pathway that their identifiers have in BiGG, VMH, KEGG or MetaCyc, so a group may be only a fragment of its pathway.

reaction | equation | compartment | EC | gene rule | PMID
ATP:4-(Cytidine 5'-diphospho)-2-C-methyl-D-erythritol 2-phosphotransferase | ATP + 4--cytidine5-diphospho-2-C-methyl-D-erythritol <=> ADP + H+ + 2-phospho-4--cytidine5-diphospho-2-C-methyl-D-erythritol | cytosol | 2.7.1.148 | 1302272_._4_._peg_._3764 | -
ATP:(R)-mevalonate 5-phosphotransferase | ATP + Mevalonic acid <=> ADP + H+ + 5-phosphomevalonate | cytosol | 2.7.1.36 | (1302272_._4_._peg_._746 or 1302272_._4_._peg_._747) or (1302272_._4_._peg_._3429 or 1302272_._4_._peg_._3430) | -
ATP:(R)-5-phosphomevalonate phosphotransferase | ATP + H+ + 5-phosphomevalonate <=> ADP + 5-diphosphomevalonate | cytosol | 2.7.4.2 | 1302272_._4_._peg_._742 | -
ATP:(R)-5-diphosphomevalonate carboxy-lyase (adding ATP; isopentenyl-diphosphate-forming) | ATP + 5-diphosphomevalonate => ADP + Phosphate + CO2 + Isopentenyldiphosphate | cytosol | 4.1.1.33 | 1302272_._4_._peg_._743 or 1302272_._4_._peg_._744 | -
trans,trans-Farnesyl-diphosphate:isopentenyl-diphosphate farnesyltranstransferase | Isopentenyldiphosphate + Farnesyldiphosphate => PPi + H+ + Geranylgeranyl diphosphate | cytosol | 2.5.1.29 | 1302272_._4_._peg_._690 | -
Isopentenyl-diphosphate delta3-delta2-isomerase | Isopentenyldiphosphate <=> DMAPP | cytosol | 5.3.3.2 | 1302272_._4_._peg_._741 | -
Dimethylallyl-diphosphate:isopentenyl-diphosphate | Isopentenyldiphosphate + DMAPP => PPi + H+ + Geranyldiphosphate | cytosol | 2.5.1.1 | 1302272_._4_._peg_._2290 | -
Geranyl-diphosphate:isopentenyl-diphosphate geranyltrans-transferase | Isopentenyldiphosphate + Geranyldiphosphate => PPi + H+ + Farnesyldiphosphate | cytosol | 2.5.1.10 | 1302272_._4_._peg_._2290 or 1302272_._4_._peg_._2290 | -
Undecaprenyl diphosphate synthase | 8 Isopentenyldiphosphate + Farnesyldiphosphate <=> 8 PPi + 8 H+ + Bactoprenyl diphosphate | cytosol | 2.5.1.31 | 1302272_._4_._peg_._984 or 1302272_._4_._peg_._985 | -
(R)-Mevalonate:NAD+ oxidoreductase (CoA-acetylating) | 2 NAD + CoA + Mevalonic acid <=> 2 NADH + 2 H+ + HMG-CoA | cytosol | 1.1.1.88 | 1302272_._4_._peg_._3744 | -

Genes: 1302272_._4_._peg_._690, 1302272_._4_._peg_._741, 1302272_._4_._peg_._3764, 1302272_._4_._peg_._743, 1302272_._4_._peg_._744, 1302272_._4_._peg_._746, 1302272_._4_._peg_._747, 1302272_._4_._peg_._3429, 1302272_._4_._peg_._3430, 1302272_._4_._peg_._3744, 1302272_._4_._peg_._2290, 1302272_._4_._peg_._742, 1302272_._4_._peg_._984, 1302272_._4_._peg_._985